Selenocompound metabolism in Candidatus Moranella endobia PCVAL
Subsystem of Path2Models BMID000000142445, a genome-scale metabolic model of Candidatus Moranella endobia PCVAL. It holds 5 reactions and 3 genes.
The model assigns no subsystems; reactions are grouped by the KEGG pathway of their KEGG reaction, so a group may be only a fragment of its pathway. Arrows are two-way because the pipeline did not curate directions.

reaction | equation | compartment | EC | gene rule | PMID
Hydrogen selenide:NADP+ oxidoreductase | 2 H(+) + 3 H2O + 3 NADP(+) + hydrogen selenide <-> 5 H(+) + selenous acid + 3 NADPH | intracellular | 1.8.1.2, 1.8.1.9 | MPC_293 | -
Selenomethionine:tRNAMet ligase (AMP-forming) | diphosphate(3-) + AMP + Sem-tRNA(Met) <-> L-selenomethionine + ATP + tRNA(Met) | intracellular | 6.1.1.10 | MPC_186 | -
L-selenocysteine selenide-lyase (L-alanine-forming) | H(+) + L-alanine zwitterion + an oxidized electron acceptor + hydrogen selenide <-> AH2 + L-selenocysteine zwitterion | intracellular | 4.4.1.16 | MPC_215 | -
Se-methyl-L-selenocysteine methaneselenol-lyase (deaminating; pyruvate-forming) | H2O + Se-methyl-L-selenocysteine zwitterion <-> NH4(+) + pyruvate + methylselenol | intracellular | 4.4.1.16 | MPC_215 | -
methaneselenol:NADP+ oxidoreductase | 2 H2O + 2 NADP(+) + methylselenol <-> 2 H(+) + Methylselenic acid + 2 NADPH | intracellular | 1.8.1.9 | MPC_293 | -

Genes: MPC_293, MPC_186, MPC_215